Steroid metabolism in Bacillus cereus AH1272
Subsystem of AGORA2 Bacillus cereus AH1272, a genome-scale metabolic model of Bacillus cereus AH1272, version 2.01. It holds 4 reactions and 6 genes.

1. Acetyl-CoA:cortisol O-acetyltransferase (ACCOACORAT)
   Acetyl-CoA + cortisol <=> CoA + Hydrocortisone acetate  (cytosol)
   Genes: WP_000476504.1

2. 3alpha,7alpha,24-trihydroxy-5beta-cholestanoyl-CoA oxidoreductase (NAD) (CE5166OR)
   25(S)-trihydroxycoprostanoyl-CoA + NAD+ <=> 3a,7a-Dihydroxy-5b-24-oxocholestanoyl-CoA + H+ + NADH  (cytosol)
   Genes: BCERE0029_RS23645 or WP_000486367.1 or BCERE0029_RS14790

3. cholesterol ester acylhydrolase (CHEAH)
   H2O + cholesterol ester <=> R total 2 position + cholesterol + H+  (cytosol)
   Genes: BCERE0029_RS26760

4. ergosterol:NADP+ D24(241)-oxidoreductase (ERGTLOR)
   Ergosterol + NADP+ <=> Ergosta-5,7,22,24,(28)-tetraen-3beta-ol + H+ + NADPH  (cytosol)
   Genes: WP_000008027.1